Biosynthesis of unsaturated fatty acids in Ralstonia pickettii (strain 12D)
Subsystem of Path2Models BMID000000141290, a genome-scale metabolic model of Ralstonia pickettii (strain 12D). It holds 13 reactions and 23 genes.
The model assigns no subsystems; reactions are grouped by the KEGG pathway of their KEGG reaction, so a group may be only a fragment of its pathway. Arrows are two-way because the pipeline did not curate directions.

1. R07765, EC 1.3.1.93
   H(+) + NADH(2-) + (2E)-Octadecenoyl-[acp] <=> Octadecanoyl-[acyl-carrier protein] + NAD(+)  (intracellular)
   Genes: Rpic12D_1107

2. Acyl-[acyl-carrier-protein],hydrogen-donor:oxygen oxidoreductase, EC 1.14.19.2
   Oleoyl-[acyl-carrier protein] + 2 H2O + an oxidized electron acceptor <=> Octadecanoyl-[acyl-carrier protein] + AH2 + dioxygen  (intracellular)
   Genes: Rpic12D_2328

3. steroyl-CoA,hydrogen-donor:oxygen oxidoreductase, EC 1.14.19.1
   2 H(+) + 2 ferrocytochrome b5 + stearoyl-CoA(4-) + dioxygen <=> 2 ferricytochrome b5 + 2 H2O + oleoyl-CoA(4-)  (intracellular)
   Genes: Rpic12D_2328 or MetaCyc_GH9Y_2369_MONOMER

4. Oleoyl-CoA hydrolase, EC 3.1.2.-, 3.1.2.2, 3.1.2.20
   H2O + oleoyl-CoA(4-) <=> H(+) + CoA + oleate  (intracellular)
   Genes: Rpic12D_1530

5. R07764, EC 4.2.1.134
   H2O + (2E)-Octadecenoyl-[acp] <=> 3-Hydroxyoctadecanoyl-[acp]  (intracellular)
   Genes: Rpic12D_1353

6. R07763, EC 1.1.1.100
   H(+) + 3-Oxostearoyl-[acp] + NADPH <=> 3-Hydroxyoctadecanoyl-[acp] + NADP(+)  (intracellular)
   Genes: Rpic12D_0431 or Rpic12D_0982 or Rpic12D_1983 or Rpic12D_2162 or Rpic12D_3696 or Rpic12D_3747

7. R07759, EC 1.1.1.-, 1.1.1.211, 1.1.1.330
   H(+) + 3-oxooctadecanoyl-CoA(4-) + NADPH <=> 3-hydroxyoctadecanoyl-CoA(4-) + NADP(+)  (intracellular)
   Genes: Rpic12D_0431 or Rpic12D_0982 or Rpic12D_1983 or Rpic12D_2162 or Rpic12D_3696 or Rpic12D_3747

8. R07760, EC 4.2.1.-, 4.2.1.134, 4.2.1.17, 4.2.1.74
   H2O + trans-2-octadecenoyl-CoA(4-) <=> 3-hydroxyoctadecanoyl-CoA(4-)  (intracellular)

9. R07762, EC 2.3.1.179, 2.3.1.199, 2.3.1.41
   CO(2) + 3-Oxostearoyl-[acp] + holo-[acyl-carrier protein] <=> carboxyacetyl-[acyl-carrier protein] + palmitoyl-[acyl-carrier protein]  (intracellular)
   Genes: Rpic12D_0984 or Rpic12D_3697 or Rpic12D_0315 or Rpic12D_3694 or Rpic12D_3698

10. R07951, EC 4.2.1.-
   H2O + (2E,6Z,9Z,12Z,15Z,18Z)-Tetracosahexa-2,6,9,12,15,18-enoyl-CoA <=> (6Z,9Z,12Z,15Z,18Z)-3-Hydroxytetracosapenta-6,9,12,15,18-enoyl-CoA  (intracellular)
   Genes: Rpic12D_3852

11. Palmitoyl-CoA hydrolase, EC 3.1.2.2, 3.1.2.22
   H2O + palmitoyl-CoA <=> H(+) + palmitate + CoA  (intracellular)
   Genes: Rpic12D_0368 or Rpic12D_1530 or Rpic12D_0116 or Rpic12D_0428 or Rpic12D_2739 or Rpic12D_3362 or Rpic12D_4093

12. Stearoyl-CoA hydrolase, EC 3.1.2.2, 3.1.2.20
   H2O + stearoyl-CoA(4-) <=> H(+) + CoA + stearate  (intracellular)
   Genes: Rpic12D_1530

13. R07935, EC 4.2.1.-, 4.2.1.74
   H2O + (2E,6Z,9Z,12Z,15Z,18Z,21Z)-Tetracosahepta-2,6,9,12,15,18,21-enoyl- CoA <=> (6Z,9Z,12Z,15Z,18Z,21Z)-3-Hydroxytetracosahexa-6,9,12,15,18,21- enoyl-CoA  (intracellular)
   Genes: Rpic12D_3852